One subsystem of AGORA2 Staphylococcus aureus M0103, a genome-scale metabolic model of Staphylococcus aureus M0103, version 2.01: 11 reactions and 10 genes.

reaction | equation | compartment | EC | gene rule | PMID
acyl-carrier protein synthase | apoprotein + Coenzyme A => acyl carrier protein + proton + adenosine 3,5-bismonophosphate(4-) | cytosol | 2.7.8.7 | SWQ_RS17395 | -
3-methyl-2-oxobutanoate hydroxymethyltransferase | 3-methyl-2-oxobutanoate + Water + 5,10-Methylenetetrahydrofolate => 2-Dehydropantoate + 5,6,7,8-Tetrahydrofolate | cytosol | 2.1.2.11 | 1157011.3.430.peg | -
2-dehydropantoate 2-reductase | 2-Dehydropantoate + proton + Nicotinamide adenine dinucleotide phosphate - reduced => Nicotinamide adenine dinucleotide phosphate + (R)-Pantoate | cytosol | 1.1.1.169 | 1157011.3.278.peg or 1157011.3.431.peg | -
pantothenate synthase | beta-alanine + ATP + (R)-Pantoate => AMP + proton + (R)-Pantothenate + Diphosphate | cytosol | 6.3.2.1 | 1157011.3.429.peg | -
Pantothenate Kinase | ATP + (R)-Pantothenate => D-4-Phosphopantothenate + ADP + proton | cytosol | 2.7.1.33 | 1157011.3.2690_8.peg | -
Phosphopantothenate-Cysteine Ligase | D-4-Phosphopantothenate + ATP + L-cysteine => N-((R)-4-Phosphopantothenoyl)-L-cysteine + AMP + proton + Diphosphate | cytosol | 6.3.2.-, 6.3.2.5 | SWQ_RS12720 | -
Phosphopantothenoylcysteine Decarboxylase | N-((R)-4-Phosphopantothenoyl)-L-cysteine + proton => Carbon dioxide + Pantetheine 4-phosphate | cytosol | 4.1.1.36 | 1157011.3.1716.peg | -
Phosphopantetheine Adenylyltransferase (Ec 2.7.7.3) | ATP + proton + Pantetheine 4-phosphate => Dephospho-CoA + Diphosphate | cytosol | - | 1157011.3.1625_15.peg | -
Dephospho Coenzyme A Kinase | ATP + Dephospho-CoA => ADP + Coenzyme A + proton | cytosol | 2.7.1.24 | 1157011.3.2247_12.peg | -
ATP:Pantothenate 4-Phosphotransferase | ATP + pantetheine <=> ADP + proton + Pantetheine 4-phosphate | cytosol | 2.7.1.33 | 1157011.3.2690_8.peg | -
(R)-4-Phosphopantothenate:L-Cysteine Ligase Ec:6.3.2.5 | D-4-Phosphopantothenate + CTP + L-cysteine => N-((R)-4-Phosphopantothenoyl)-L-cysteine + CMP + proton + Diphosphate | cytosol | 6.3.2.5 | 1157011.3.1716.peg | -

Subsystem: CoA synthesis